Pentose and glucuronate interconversions - Enterococcus faecium DO
KEGG pathway efu00040
Organism: Enterococcus faecium DO (Prokaryotes > Bacteria > Bacilli > Enterococcus)
Projected from a reference pathway through KEGG orthologs, so not all of it need apply to this organism.
Class: Metabolism > Carbohydrate metabolism

## Glucuronate degradation, glucuronate => pyruvate + glyceraldehyde-3P (module M00061, complete in this genome)
(1) D-Glucuronate <=> D-Fructuronate (R01482, EC 5.3.1.12). Catalysed by glucuronate isomerase: uxaC (HMPREF0351_12490).
(2) D-Fructuronate <=> D-Mannonate. D-Mannonate + NAD+ <=> D-Fructuronate + NADH + H+ (R02454, EC 1.1.1.57). Catalysed by fructuronate reductase: uxuB (HMPREF0351_11449).
(3) D-Mannonate <=> 2-Dehydro-3-deoxy-D-gluconate. D-Mannonate <=> 2-Dehydro-3-deoxy-D-gluconate + H2O (R05606, EC 4.2.1.8). Catalysed by mannonate dehydratase: uxuA (HMPREF0351_11448), uxuA2 (HMPREF0351_11503).
(4) 2-Dehydro-3-deoxy-D-gluconate <=> 2-Dehydro-3-deoxy-6-phospho-D-gluconate. ATP + 2-Dehydro-3-deoxy-D-gluconate <=> ADP + 2-Dehydro-3-deoxy-6-phospho-D-gluconate (R01541, EC 2.7.1.45). Catalysed by 2-dehydro-3-deoxygluconokinase: kdgK (HMPREF0351_10219).
(5) 2-Dehydro-3-deoxy-6-phospho-D-gluconate <=> Pyruvate + D-Glyceraldehyde 3-phosphate. 2-Dehydro-3-deoxy-6-phospho-D-gluconate <=> D-Glyceraldehyde 3-phosphate + Pyruvate (R05605, EC 4.1.2.14). Catalysed by 2-dehydro-3-deoxyphosphogluconate aldolase / (4S)-4-hydroxy-2-oxoglutarate aldolase: kdgA (HMPREF0351_10218).

## Galacturonate degradation, bacteria, galacturonate => pyruvate + glyceraldehyde-3P (module M00631, complete in this genome)
(1) D-Galacturonate <=> D-Tagaturonate (R01983, EC 5.3.1.12). Catalysed by glucuronate isomerase: uxaC.
(2) D-Tagaturonate => D-Altronate. D-Altronate + NAD+ <=> D-Tagaturonate + NADH + H+ (R02555, EC 1.1.1.58). Catalysed by tagaturonate reductase: HMPREF0351_12488.
(3) D-Altronate => 2-Dehydro-3-deoxy-D-gluconate. D-Altronate <=> 2-Dehydro-3-deoxy-D-gluconate + H2O (R01540, EC 4.2.1.7). Catalysed by altronate hydrolase: uxaA (HMPREF0351_12489).
(4) 2-Dehydro-3-deoxy-D-gluconate <=> 2-Dehydro-3-deoxy-6-phospho-D-gluconate. Reaction R01541 (kdgK), as in step 4 of module M00061.
(5) 2-Dehydro-3-deoxy-6-phospho-D-gluconate <=> Pyruvate + D-Glyceraldehyde 3-phosphate. Reaction R05605 (kdgA), as in step 5 of module M00061.

## Further reactions
* UDP-glucose <=> UDP-glucuronate. UDP-glucose + H2O + 2 NAD+ <=> UDP-glucuronate + 2 NADH + 2 H+ (R00286, EC 1.1.1.22). Catalysed by UDPglucose 6-dehydrogenase: ugd (HMPREF0351_11959).
* Pectin => Pectate. Pectin + n H2O <=> n Methanol + Pectate (R02362, EC 3.1.1.11). Catalysed by pectinesterase: HMPREF0351_12478.
* D-Glucose 1-phosphate => UDP-glucose. UTP + D-Glucose 1-phosphate <=> Diphosphate + UDP-glucose (R00289, EC 2.7.7.9). Catalysed by UTP--glucose-1-phosphate uridylyltransferase: galU (HMPREF0351_12009), galU2 (HMPREF0351_12236).
* 3-Dehydro-L-gulonate 6-phosphate => L-Xylulose 5-phosphate. 3-Dehydro-L-gulonate 6-phosphate + H+ <=> L-Xylulose 5-phosphate + CO2 (R07125, EC 4.1.1.85). Catalysed by 3-dehydro-L-gulonate-6-phosphate decarboxylase: sgbH (HMPREF0351_11026).
* L-Xylulose <=> L-Xylulose 1-phosphate. ATP + L-Xylulose <=> ADP + L-Xylulose 1-phosphate (R01902, EC 2.7.1.5). Catalysed by rhamnulokinase: ermC (HMPREF0351_10212).
* L-Xylulose 1-phosphate <=> Glycerone phosphate + Glycolaldehyde (R01785, EC 4.1.2.19). Catalysed by rhamnulose-1-phosphate aldolase: rhaD (HMPREF0351_10214).
* Pectate => 4-(4-Deoxy-alpha-D-gluc-4-enuronosyl)-D-galacturonate. Pectate <=> 4-(4-Deoxy-alpha-D-gluc-4-enuronosyl)-D-galacturonate + Pectate (R02361, EC 4.2.2.9). Catalysed by pectate disaccharide-lyase: fms12 (HMPREF0351_10547).
* 5-Dehydro-4-deoxy-D-glucuronate <=> (4S)-4,6-Dihydroxy-2,5-dioxohexanoate (R04383, EC 5.3.1.17). Catalysed by 4-deoxy-L-threo-5-hexosulose-uronate ketol-isomerase: kduI (HMPREF0351_10220).
* D-Ribulose 5-phosphate <=> D-Xylulose 5-phosphate (R01529, EC 5.1.3.1). Catalysed by ribulose-phosphate 3-epimerase: rpe (HMPREF0351_12563).
* D-Ribulose 1-phosphate <=> Glycerone phosphate + Glycolaldehyde (R12696, EC 4.1.2.17). Catalysed by L-fuculose-phosphate aldolase: HMPREF0351_11055.
* L-Arabinose <=> L-Ribulose (R01761, EC 5.3.1.4). Catalysed by L-arabinose isomerase: araA (HMPREF0351_12332).
* L-Ribulose 5-phosphate <=> L-Xylulose 5-phosphate (R03244, EC 5.1.3.22). Catalysed by L-ribulose-5-phosphate 3-epimerase: sgbU (HMPREF0351_11027), HMPREF0351_12492.
* L-Ribulose 5-phosphate <=> D-Xylulose 5-phosphate (R05850, EC 5.1.3.4). Catalysed by L-ribulose-5-phosphate 4-epimerase: araD2 (HMPREF0351_12333), araD (HMPREF0351_11028).

## Modules complete in this genome
* Glucuronate degradation, glucuronate => pyruvate + glyceraldehyde-3P (M00061)
* Galacturonate degradation, bacteria, galacturonate => pyruvate + glyceraldehyde-3P (M00631)
